One subsystem of Limosilactobacillus_vaginalis_MAG_01_testmultiplegenomes (TheMEMOLab/SalmonMicrobialGenomeAtlas_SMGA), a genome-scale metabolic model of Limosilactobacillus vaginalis: 4 reactions and 3 genes.

1. Alanyl Aminopeptidase (Cys-Gly), EC 3.4.11.1, 3.4.11.2, 3.4.11.23
   L-cysteinylglycine + Water -> L-cysteine + Glycine  (cytosol)
   Genes: Limosilactobacillus_vaginalis_MAG_01__testmultiplegenomes.RAST.CDS.27

2. Gamma-Glutamylcysteine Synthetase, EC 6.3.2.2
   ATP + L-cysteine + L-glutamate -> ADP + gamma-L-Glutamyl-L-cysteine + proton + hydrogenphosphate  (cytosol)
   Genes: Limosilactobacillus_vaginalis_MAG_01__testmultiplegenomes.RAST.CDS.15 or Limosilactobacillus_vaginalis_MAG_01__testmultiplegenomes.RAST.CDS.361

3. Glutathione Synthetase, EC 6.3.2.3
   ATP + gamma-L-Glutamyl-L-cysteine + Glycine -> ADP + Reduced glutathione + proton + hydrogenphosphate  (cytosol)

4. Gamma-glutamyltransferase
   L-cysteinylglycine + L-glutamate -> Reduced glutathione + Water  (cytosol)

Subsystem: Glutathione metabolism